iMR1_799_fix (Fxe/biomodels): genome-scale metabolic model of Shewanella oneidensis MR-1
File iMR1_799_fix.xml in the GitHub repository Fxe/biomodels.

The model has 933 reactions, 744 metabolites and 796 genes. Metabolites by compartment: cytoplasm 626, extracellular 118.

Subsystems (reactions, genes):
- Cofactor and Prosthetic Group Biosynthesis: 123, 116
- Exchange and demand reactions: 112, 0
- Transport, Extracellular: 108, 122
- Nucleotide Salvage Pathways: 90, 36
- Cell Envelope Biosynthesis: 70, 55
- Alternate Carbon Metabolism: 56, 47
- Energy Metabolism: 55, 108
- Valine, Leucine, and Isoleucine Metabolism: 39, 35
- Arginine and Proline Metabolism: 34, 33
- Purine and Pyrimidine Biosynthesis: 28, 28
- Tyrosine, Tryptophan, and Phenylalanine Metabolism: 27, 30
- Fatty Acid Synthesis: 25, 13
- Methionine Metabolism: 17, 11
- Unassigned: 16, 35
- Threonine and Lysine Metabolism: 16, 18
- Histidine Metabolism: 15, 14
- Glycolysis/Gluconeogenesis: 15, 20
- Pentose Phosphate Pathway: 12, 11
- Cysteine Metabolism: 11, 16
- Alanine and Aspartate Metabolism: 10, 12
- Glycine and Serine Metabolism: 10, 11
- Citrate Cycle (TCA): 9, 16
- Folate Metabolism: 9, 9
- Glutamate Metabolism: 7, 11
- Pyruvate Metabolism: 6, 8
- Anaplerotic reactions: 5, 6
- Carbohydrate Metabolism: 4, 5
- Reactions with no subsystem: 4, 0

Biomass reaction MR1 Biomass Reaction: 6.9e-05 1,2-Diacyl-sn-glycerol 3-phosphate [cytoplasm] + 0.123001 1,2-Diacylglycerol [cytoplasm] + 0.05 5-Methyltetrahydrofolate [cytoplasm] + 5e-05 Acetyl-CoA [cytoplasm] + 0.010152 acyl-glycerophosphoethanolamine [cytoplasm] + 0.000421 acyl-glycerophosphoglycerol [cytoplasm] + 0.001 AMP [cytoplasm] + 6e-06 Coenzyme A [cytoplasm] + 0.001608 DNA, Shewanella oneidensis MR-1 [cytoplasm] + 5e-05 FAD [cytoplasm] + 0.472431 Glycogen [cytoplasm] + 0.01114 lps (MR1) [cytoplasm] + 0.00215 Nicotinamide adenine dinucleotide [cytoplasm] + 5e-05 Nicotinamide adenine dinucleotide - reduced [cytoplasm] + 0.00013 Nicotinamide adenine dinucleotide phosphate [cytoplasm] + 0.0004 Nicotinamide adenine dinucleotide phosphate - reduced [cytoplasm] + 0.069393 Phosphatidylethanolamine [cytoplasm] + 0.027781 Peptidoglycan subunit crosslinked [extracellular] + 0.020076 Phosphatidylglycerol [cytoplasm] + 0.000487 protein for shewanella MR-1 (aerobic growth) [cytoplasm] + 0.035 Putrescine [cytoplasm] + 0.002818 RNA, Shewanella oneidensis MR-1 [cytoplasm] + 0.007 Spermidine [cytoplasm] + 3e-06 Succinyl-CoA [cytoplasm] + 0.003 UDPglucose [cytoplasm] =>